One subsystem of 382_genome (pavan-kumar-s/community_modelling), a genome-scale metabolic model of an organism or community that the file does not name: 12 reactions and 4 genes.

reaction | equation | compartment | EC | gene rule | PMID
L-Tryptophan:2-oxoglutarate aminotransferase | 2-Oxoglutarate + L-Tryptophan <=> L-Glutamate + Indolepyruvate | cytosol | 2.6.1.27 | NODE_1_2855921_2857111 or NODE_2_78415_77228 | -
5-Hydroxy-L-tryptophan:2-oxoglutarate aminotransferase | 2-Oxoglutarate + 5-Hydroxy-L-tryptophan <=> L-Glutamate + 5-Hydroxyindolepyruvate | cytosol | 2.6.1.27 | NODE_1_2855921_2857111 or NODE_2_78415_77228 | -
Indolelactate:NAD+ oxidoreductase | NAD + Indolelactate <=> H+ + NADH + Indolepyruvate | cytosol | 1.1.1.110, 1.1.1.222 | NODE_2_573425_572439 | -
Phenyllactate:NAD+ oxidoreductase | NAD + PLCT <=> H+ + NADH + Phenylpyruvate | cytosol | 1.1.1.237 | NODE_2_573425_572439 or NODE_3_55344_56426 | -
Phenyllactate:NADP+ oxidoreductase | NADP + PLCT <=> H+ + NADPH + Phenylpyruvate | cytosol | 1.1.1.237 | NODE_2_573425_572439 or NODE_3_55344_56426 | -
4-hydroxyphenyllactate:NAD+ oxidoreductase | NAD + HPL <=> H+ + NADH + p-hydroxyphenylpyruvate | cytosol | 1.1.1.237 | NODE_2_573425_572439 or NODE_3_55344_56426 | -
(R)-3-(4-hydroxyphenyl)lactate:NAD+ 2-oxidoreductase | NAD + (R)-3-(4-Hydroxyphenyl)lactate <=> H+ + NADH + p-hydroxyphenylpyruvate | cytosol | 1.1.1.110, 1.1.1.222 | NODE_2_573425_572439 | -
4-Hydroxyphenyllactate:NADP+ oxidoreductase | NADP + HPL <=> H+ + NADPH + p-hydroxyphenylpyruvate | cytosol | 1.1.1.237 | NODE_2_573425_572439 or NODE_3_55344_56426 | -
(R)-3-(4-hydroxyphenyl)lactate:NADP+ 2-oxidoreductase | NADP + (R)-3-(4-Hydroxyphenyl)lactate <=> H+ + NADPH + p-hydroxyphenylpyruvate | cytosol | 1.1.1.110, 1.1.1.222 | NODE_2_573425_572439 | -
(E)-cinnamoyl-CoA:(R)-phenyllactate CoA-transferase | H+ + PLCT + Cinnamoyl-CoA => (E)-Cinnamate + (R)-Phenyllactyl-CoA | cytosol | 2.8.3.17 | - | -
3-(aryl)acryloyl-CoA:(R)-3-(aryl)lactate CoA-transferase | Indolelactate + (E)-3-(indol-3-yl)acryloyl-CoA <=> (R)-3-(indol-3-yl)lactoyl-CoA + (2E)-3-(1H-indol-3-yl)prop-2-enoate | cytosol | 2.8.3.17 | - | -
3-(aryl)acryloyl-CoA:(R)-3-(aryl)lactate CoA-transferase | (R)-3-(4-Hydroxyphenyl)lactate + 4-Coumaroyl-CoA <=> 4-Coumarate + (2R)-2-hydroxy-3-(4-hydroxyphenyl)propanoyl-CoA | cytosol | 2.8.3.17 | - | -

Subsystem: L-tyrosine degradation V (Stickland reaction)